One subsystem of Path2Models BMID000000140222, a genome-scale metabolic model of Escherichia coli str. K-12 substr. MG1655: 5 reactions and 2 genes.
The model assigns no subsystems; reactions are grouped by the KEGG pathway of their KEGG reaction, so a group may be only a fragment of its pathway. Arrows are two-way because the pipeline did not curate directions.

1. R06883, EC 1.14.-.-
   H2O + 1,2-bis(4-hydroxyphenyl)propan-2-ol + NAD(+) <-> H(+) + NADH(2-) + bisphenol A + dioxygen  (intracellular)
   Genes: yeaW [b1802]

2. R06888, EC 1.14.-.-
   H2O + 2,3-Bis(4-hydroxyphenyl)-1,2-propanediol + NAD(+) <-> H(+) + NADH(2-) + 2,2-bis(4-hydroxyphenyl)-1-propanol + dioxygen  (intracellular)
   Genes: yeaW [b1802]

3. R09102, EC 1.14.-.-
   Bis(4-hydroxyphenyl)methane <-> Bis(4-hydroxyphenyl)methanol  (intracellular)
   Genes: yeaW [b1802]

4. R09104, EC 1.14.-.-
   4,4'-Dihydroxybenzophenone <-> 4-Hydroxyphenyl-4-hydroxybenzoate  (intracellular)
   Genes: yeaW [b1802]

5. R09105, EC 3.1.1.-
   H(+) + 4-hydroxybenzoate + hydroquinone <-> 4-Hydroxyphenyl-4-hydroxybenzoate + H2O  (intracellular)
   Genes: aes [b0476]

Genes: yeaW, aes

Subsystem: Bisphenol degradation